Drug metabolism in Helicobacter pylori BCS100H1
Subsystem of AGORA2 Helicobacter pylori BCS100H1, a genome-scale metabolic model of Helicobacter pylori BCS100H1, version 2.01. It holds 4 reactions and 1 gene.
Reactions are grouped by the subsystem they have in other AGORA2 strains.

1. Chloramphenicol Microbiota nitroreduction (CAP_NR)
   Chloramphenicol + H+ + NADPH ⇌ H2O + NADP+ + Nitrosochloramphenicol  (cytoplasm)
   Genes: 981210.3.794.peg

2. Cytochrome Cbb3 oxidase (Ubiquinol), periplasmatic (CCOuqpp)
   4 H+ [cytoplasm] + 0.5 O2 [cytoplasm] + Ubiquinol-8 [cytoplasm] → H2O [cytoplasm] + 4 H+ [periplasm] + Ubiquinone-8 [cytoplasm]

3. Clonazepam Microbiota nitroreduction (CZP_NR)
   Clonazepam + 3 H+ + 3 NADPH ⇌ 7-Aminoclonazepam + 2 H2O + 3 NADP+  (cytoplasm)
   Genes: 981210.3.794.peg

4. Nitrazepam Microbiota nitroreduction (NZP_NR)
   3 H+ + 3 NADPH + Nitrazepam, Benzalin, Neozepam ⇌ 7-Amino Nitrozepam + 2 H2O + 3 NADP+  (cytoplasm)
   Genes: 981210.3.794.peg